Cell Envelope Biosynthesis in an organism or community that the file does not name
Subsystem of SyringaeB728a (uditakankananonononono/mega27-02-virtual-cell), a genome-scale metabolic model of an organism or community that the file does not name. It holds 51 reactions and 42 genes.
The model file names no subsystems; reactions are grouped by the subsystem or pathway that their identifiers have in BiGG, VMH, KEGG or MetaCyc, so a group may be only a fragment of its pathway.

1. 3-hydroxyacyl-[acyl-carrier-protein] dehydratase (n-C8:0), EC 2.3.1.-, 2.3.1.85, 2.3.1.86, 4.2.1.58, 4.2.1.59, 4.2.1.61
   (R)-3-Hydroxyoctanoyl-[acyl-carrier protein] → H2O + Trans-Oct-2-enoyl-[acyl-carrier protein]  (cytosol)
   Genes: Psyr_1354 or Psyr_2020

2. Enoyl-[acyl-carrier-protein] reductase (NADH) (n-C8:0), EC 2.3.1.-
   H+ + NADH + Trans-Oct-2-enoyl-[acyl-carrier protein] → NAD+ + Octanoyl-ACP (n-C8:0ACP)  (cytosol)
   Genes: Psyr_1754

3. Fatty-acyl-ACP hydrolase, EC 3.1.2.21
   H2O + Octanoyl-ACP (n-C8:0ACP) → Acyl carrier protein + H+ + Octanoate (n-C8:0)  (cytosol)
   Genes: Psyr_4050

4. Acyl-[acyl-carrier-protein] synthetase  (n-C14:1), EC 6.2.1.20
   Acyl carrier protein + ATP + Tetradecenoate (n-C14:1) → AMP + Diphosphate + Cis-tetradec-7-enoyl-[acyl-carrier protein] (n-C14:1)  (cytosol)
   Genes: Psyr_1648

5. Fatty-acyl-ACP hydrolase, EC 3.1.2.14
   H2O + Cis-tetradec-7-enoyl-[acyl-carrier protein] (n-C14:1) → Acyl carrier protein + H+ + Tetradecenoate (n-C14:1)  (cytosol)
   Genes: Psyr_0643 or Psyr_4050

6. Acyl-[acyl-carrier-protein] synthetase  (n-C16:1)
   Acyl carrier protein + ATP + Hexadecenoate (n-C16:1) → AMP + Cis-hexadec-9-enoyl-[acyl-carrier protein] (n-C16:1) + Diphosphate  (cytosol)
   Genes: Psyr_1648

7. Fatty-acyl-ACP hydrolase, EC 3.1.2.14
   H2O + Cis-hexadec-9-enoyl-[acyl-carrier protein] (n-C16:1) → Acyl carrier protein + H+ + Hexadecenoate (n-C16:1)  (cytosol)
   Genes: Psyr_0643 or Psyr_4050

8. Acyl-[acyl-carrier-protein] synthetase  (n-C12:0), EC 6.2.1.
   Acyl carrier protein + ATP + Dodecanoate (n-C12:0) → AMP + Dodecanoyl-ACP (n-C12:0ACP) + Diphosphate  (cytosol)
   Genes: Psyr_1648

9. Fatty-acyl-ACP hydrolase, EC 3.1.2.21
   Dodecanoyl-ACP (n-C12:0ACP) + H2O → Acyl carrier protein + Dodecanoate (n-C12:0) + H+  (cytosol)
   Genes: Psyr_0643 or Psyr_1944 or Psyr_4050

10. Acyl-[acyl-carrier-protein] synthetase  (n-C8:0), EC 6.2.1.
   Acyl carrier protein + ATP + Octanoate (n-C8:0) → AMP + Octanoyl-ACP (n-C8:0ACP) + Diphosphate  (cytosol)
   Genes: Psyr_1648

11. Enoyl-[acyl-carrier-protein] reductase (NADPH) (n-C8:0), EC 2.3.1.86
   H+ + NADPH + Trans-Oct-2-enoyl-[acyl-carrier protein] → NADP+ + Octanoyl-ACP (n-C8:0ACP)  (cytosol)
   Genes: Psyr_1754

12. D-alanine-D-alanine ligase (reversible), EC 6.3.2.4
   2 D-Alanine + ATP ⇌ ADP + D-Alanyl-D-alanine + H+ + Phosphate  (cytosol)
   Genes: Psyr_3919 or Psyr_4100

13. UDP-N-acetylmuramoyl-L-alanyl-D-glutamyl-meso-2,6-diaminopimeloyl-D-alanyl-D-alanine synthetase, EC 6.3.2.10
   D-Alanyl-D-alanine + ATP + UDP-N-acetylmuramoyl-L-alanyl-D-gamma-glutamyl-meso-2,6-diaminopimelate → ADP + H+ + Phosphate + UDP-N-acetylmuramoyl-L-alanyl-D-glutamyl-meso-2,6-diaminopimeloyl-D-alanyl-D-alanine  (cytosol)
   Genes: Psyr_4106

14. Phospho-N-acetylmuramoyl-pentapeptide-transferase (meso-2,6-diaminopimelate), EC 2.7.8.13
   Undecaprenyl phosphate + UDP-N-acetylmuramoyl-L-alanyl-D-glutamyl-meso-2,6-diaminopimeloyl-D-alanyl-D-alanine → Undecaprenyl-diphospho-N-acetylmuramoyl-L-alanyl-D-glutamyl-meso-2,6-diaminopimeloyl-D-alanyl-D-alanine + UMP  (cytosol)
   Genes: Psyr_4105

15. UDP-N-acetylglucosamine-N-acetylmuramyl-(pentapeptide)pyrophosphoryl-undecaprenol N-acetylglucosamine transferase, EC 2.4.1.227
   UDP-N-acetyl-D-glucosamine + Undecaprenyl-diphospho-N-acetylmuramoyl-L-alanyl-D-glutamyl-meso-2,6-diaminopimeloyl-D-alanyl-D-alanine → H+ + Undecaprenyl-diphospho-N-acetylmuramoyl-(N-acetylglucosamine)-L-ala-D-glu-meso-2,6-diaminopimeloyl-D-ala-D-ala + UDP  (cytosol)
   Genes: Psyr_4102

16. Ethanolamine ammonia-lyase, EC 4.3.1.7
   Ethanolamine → Acetaldehyde + Ammonium  (cytosol)
   Genes: Psyr_0627 and Psyr_0628

17. Fatty-acid-CoA ligase (decanoate transport via vectoral Co-A coupling)
   ATP [cytosol] + CoA [cytosol] + Decanoate (n-C10:0) [periplasm] + H+ [periplasm] → AMP [cytosol] + Decanoyl-CoA (n-C10:0CoA) [cytosol] + H+ [cytosol] + Diphosphate [cytosol]
   Genes: Psyr_0749 or Psyr_3834 or Psyr_3836

18. Fatty-acid-CoA thioesterase (decanoate), EC 3.1.2.2
   Decanoyl-CoA (n-C10:0CoA) + H2O → CoA + Decanoate (n-C10:0) + H+  (cytosol)
   Genes: Psyr_4293

19. Fatty-acid-CoA ligase (dodecanoate transport via vectoral Co-A coupling)
   ATP [cytosol] + CoA [cytosol] + Dodecanoate (n-C12:0) [periplasm] + H+ [periplasm] → AMP [cytosol] + Dodecanoyl-CoA (n-C12:0CoA) [cytosol] + H+ [cytosol] + Diphosphate [cytosol]
   Genes: Psyr_0749 or Psyr_3834 or Psyr_3836

20. Fatty-acid-CoA thioesterase (dodecanoate), EC 3.1.2.2
   Dodecanoyl-CoA (n-C12:0CoA) + H2O → CoA + Dodecanoate (n-C12:0) + H+  (cytosol)
   Genes: Psyr_4293

21. Fatty-acid-CoA ligase (tetradecanoate transport via vectoral Co-A coupling)
   ATP [cytosol] + CoA [cytosol] + H+ [periplasm] + Tetradecanoate (n-C14:0) [periplasm] → AMP [cytosol] + H+ [cytosol] + Diphosphate [cytosol] + Tetradecanoyl-CoA (n-C14:0CoA) [cytosol]
   Genes: Psyr_0749 or Psyr_3834 or Psyr_3836

22. Fatty-acid-CoA thioesterase (tetradecanoate), EC 3.1.2.2
   H2O + Tetradecanoyl-CoA (n-C14:0CoA) → CoA + H+ + Tetradecanoate (n-C14:0)  (cytosol)
   Genes: Psyr_4293 or Psyr_5069

23. Fatty-acid-CoA ligase (tetradecenoate transport via vectoral Co-A coupling)
   ATP [cytosol] + CoA [cytosol] + H+ [periplasm] + Tetradecenoate (n-C14:1) [periplasm] → AMP [cytosol] + H+ [cytosol] + Diphosphate [cytosol] + Tetradecenoyl-CoA (n-C14:1CoA) [cytosol]
   Genes: Psyr_0749 or Psyr_3834 or Psyr_3836

24. Fatty-acid-CoA thioesterase (tetradecenoate)
   H2O + Tetradecenoyl-CoA (n-C14:1CoA) → CoA + H+ + Tetradecenoate (n-C14:1)  (cytosol)
   Genes: Psyr_4293

25. Fatty-acid-CoA ligase (hexadecanoate transport via vectoral Co-A coupling)
   ATP [cytosol] + CoA [cytosol] + H+ [periplasm] + Hexadecanoate (n-C16:0) [periplasm] → AMP [cytosol] + H+ [cytosol] + Palmitoyl-CoA (n-C16:0CoA) [cytosol] + Diphosphate [cytosol]
   Genes: Psyr_0749 or Psyr_3834 or Psyr_3836

26. Fatty-acid-CoA thioesterase (hexadecanoate), EC 3.1.2.2, 3.1.2.22
   H2O + Palmitoyl-CoA (n-C16:0CoA) → CoA + H+ + Hexadecanoate (n-C16:0)  (cytosol)
   Genes: Psyr_4293 or Psyr_4606 or Psyr_5069

27. Fatty-acid-CoA ligase (hexadecenoate transport via vectoral Co-A coupling)
   ATP [cytosol] + CoA [cytosol] + H+ [periplasm] + Hexadecenoate (n-C16:1) [periplasm] → AMP [cytosol] + H+ [cytosol] + Hexadecenoyl-CoA (n-C16:1CoA) [cytosol] + Diphosphate [cytosol]
   Genes: Psyr_0749 or Psyr_3834 or Psyr_3836

28. Fatty-acid-CoA thioesterase (hexadecenoate)
   H2O + Hexadecenoyl-CoA (n-C16:1CoA) → CoA + H+ + Hexadecenoate (n-C16:1)  (cytosol)
   Genes: Psyr_4293 or Psyr_5069

29. Fatty-acid-CoA ligase (octadecanoate transport via vectoral Co-A coupling)
   ATP [cytosol] + CoA [cytosol] + H+ [periplasm] + Octadecanoate (n-C18:0) [periplasm] → AMP [cytosol] + H+ [cytosol] + Diphosphate [cytosol] + Stearoyl-CoA (n-C18:0CoA) [cytosol]
   Genes: Psyr_0749 or Psyr_3834 or Psyr_3836

30. Fatty-acid-CoA thioesterase (octadecanoate), EC 3.1.2.2
   H2O + Stearoyl-CoA (n-C18:0CoA) → CoA + H+ + Octadecanoate (n-C18:0)  (cytosol)
   Genes: Psyr_4293

31. Fatty-acid-CoA ligase (octadecenoate transport via vectoral Co-A coupling)
   ATP [cytosol] + CoA [cytosol] + H+ [periplasm] + Octadecenoate (n-C18:1) [periplasm] → AMP [cytosol] + H+ [cytosol] + Octadecenoyl-CoA (n-C18:1CoA) [cytosol] + Diphosphate [cytosol]
   Genes: Psyr_0749 or Psyr_3834 or Psyr_3836

32. Fatty-acid-CoA thioesterase (octadecenoate)
   H2O + Octadecenoyl-CoA (n-C18:1CoA) → CoA + H+ + Octadecenoate (n-C18:1)  (cytosol)
   Genes: Psyr_4293

33. Fatty-acid-CoA ligase (hexanoate transport via vectoral Co-A coupling)
   ATP [cytosol] + CoA [cytosol] + H+ [periplasm] + Hexanoate (n-C6:0) [periplasm] → AMP [cytosol] + H+ [cytosol] + Hexanoyl-CoA (n-C6:0CoA) [cytosol] + Diphosphate [cytosol]
   Genes: Psyr_0749 or Psyr_3834 or Psyr_3836

34. Fatty-acid-CoA thioesterase (hexanoate)
   H2O + Hexanoyl-CoA (n-C6:0CoA) → CoA + H+ + Hexanoate (n-C6:0)  (cytosol)
   Genes: Psyr_4293

35. Fatty-acid-CoA ligase (octanoate transport via vectoral Co-A coupling)
   ATP [cytosol] + CoA [cytosol] + H+ [periplasm] + Octanoate (n-C8:0) [periplasm] → AMP [cytosol] + H+ [cytosol] + Octanoyl-CoA (n-C8:0CoA) [cytosol] + Diphosphate [cytosol]
   Genes: Psyr_0749 or Psyr_3834 or Psyr_3836

36. Fatty-acid-CoA thioesterase (octanoate)
   H2O + Octanoyl-CoA (n-C8:0CoA) → CoA + H+ + Octanoate (n-C8:0)  (cytosol)
   Genes: Psyr_4293

37. Glucosamine-1-phosphate N-acetyltransferase, EC 2.3.1.157, 2.3.1.4
   Acetyl-CoA + D-Glucosamine 1-phosphate → N-Acetyl-D-glucosamine 1-phosphate + CoA + H+  (cytosol)
   Genes: Psyr_5119

38. UDP-N-acetylglucosamine diphosphorylase, EC 2.7.7.23
   N-Acetyl-D-glucosamine 1-phosphate + H+ + UTP → Diphosphate + UDP-N-acetyl-D-glucosamine  (cytosol)
   Genes: Psyr_5119

39. UDP-N-acetylglucosamine 1-carboxyvinyltransferase, EC 2.5.1.7
   Phosphoenolpyruvate + UDP-N-acetyl-D-glucosamine → Phosphate + UDP-N-acetyl-3-O-(1-carboxyvinyl)-D-glucosamine  (cytosol)
   Genes: Psyr_4135

40. UDP-N-acetylenolpyruvoylglucosamine reductase, EC 1.3.1.98
   H+ + NADPH + UDP-N-acetyl-3-O-(1-carboxyvinyl)-D-glucosamine → NADP+ + UDP-N-acetylmuramate  (cytosol)
   Genes: Psyr_1637 or Psyr_3331

41. UDP-N-acetylmuramoyl-L-alanine synthetase, EC 6.3.2.8
   L-Alanine + ATP + UDP-N-acetylmuramate → ADP + H+ + Phosphate + UDP-N-acetylmuramoyl-L-alanine  (cytosol)
   Genes: Psyr_0630 or Psyr_4101

42. UDP-N-acetylmuramoyl-L-alanyl-D-glutamate synthetase, EC 6.3.2.9
   ATP + D-Glutamate + UDP-N-acetylmuramoyl-L-alanine → ADP + H+ + Phosphate + UDP-N-acetylmuramoyl-L-alanyl-D-glutamate  (cytosol)
   Genes: Psyr_4104

43. UDP-N-acetylmuramoyl-L-alanyl-D-glutamyl-meso-2,6-diaminopimelate synthetase, EC 6.3.2.13
   Meso-2,6-Diaminoheptanedioate + ATP + UDP-N-acetylmuramoyl-L-alanyl-D-glutamate → ADP + H+ + Phosphate + UDP-N-acetylmuramoyl-L-alanyl-D-gamma-glutamyl-meso-2,6-diaminopimelate  (cytosol)
   Genes: Psyr_4107

44. UTP-glucose-1-phosphate uridylyltransferase (irreversible), EC 2.7.7.64, 2.7.7.9
   D-Glucose 1-phosphate + H+ + UTP → Diphosphate + UDPglucose  (cytosol)
   Genes: Psyr_2980

45. Glutamine-fructose-6-phosphate transaminase, EC 2.6.1.16
   D-Fructose 6-phosphate + L-Glutamine → D-Glucosamine 6-phosphate + L-Glutamate  (cytosol)
   Genes: Psyr_3275 or Psyr_5117

46. Phosphoglucosamine mutase, EC 5.4.2.10
   D-Glucosamine 1-phosphate ⇌ D-Glucosamine 6-phosphate  (cytosol)
   Genes: Psyr_0219 or Psyr_4185

47. Glutamate racemase, EC 5.1.1.3
   D-Glutamate ⇌ L-Glutamate  (cytosol)
   Genes: Psyr_0952 or Psyr_3398

48. Mannose-1-phosphate guanylyltransferase (GDP), EC 2.7.7.22
   GDP + H+ + D-Mannose 1-phosphate → GDP-D-mannose + Phosphate  (cytosol)
   Genes: Psyr_0937 or Psyr_1052 or Psyr_3302 or Psyr_4622

49. Myo-inositol 1-phosphatase, EC 3.1.3.25
   H2O + 1D-myo-Inositol 1-phosphate → Myo-Inositol + Phosphate  (cytosol)
   Genes: Psyr_1233 or Psyr_4507

50. Undecaprenyl-diphosphatase
   H2O + Undecaprenyl diphosphate → H+ + Phosphate + Undecaprenyl phosphate  (cytosol)
   Genes: Psyr_3008

Boundary reactions, extracellular space, leaves the system: Undecaprenyl phosphate.

Genes: Psyr_1354, Psyr_2020, Psyr_1648, Psyr_3919, Psyr_4100, Psyr_1754, Psyr_0627, Psyr_0628, Psyr_0643, Psyr_1944, Psyr_4050, Psyr_4293, Psyr_5069, Psyr_4606, Psyr_0749, Psyr_3834, Psyr_3836, Psyr_5119, Psyr_2980, Psyr_3275, Psyr_5117, Psyr_0952, Psyr_3398, Psyr_0937, Psyr_1052, Psyr_3302, Psyr_4622, Psyr_1233, Psyr_4507, Psyr_4105, Psyr_0219, Psyr_4185, Psyr_4107, Psyr_4135, Psyr_4102, Psyr_4104, Psyr_0630, Psyr_4101, Psyr_1637, Psyr_3331, Psyr_3008, Psyr_4106